Pentose phosphate pathway in Lacticaseibacillus casei LOCK919
Subsystem of Lactobacillus casei LOCK919 (Tjmoutinho/Lactobacillus), a genome-scale metabolic model of Lacticaseibacillus casei LOCK919. It holds 18 reactions and 28 genes.
The model file names no subsystems; reactions are grouped by the subsystem or pathway that their identifiers have in BiGG, VMH, KEGG or MetaCyc, so a group may be only a fragment of its pathway.

1. beta-D-Glucose:NAD+ 1-oxoreductase, EC 1.1.1.118, 1.1.1.47
   NAD + beta-D-Glucose ⇌ NADH + H+ + Gluconolactone  (cytosol)
   Genes: 1318635_._3_._peg_._2294 or 1318635_._3_._peg_._2294

2. beta-D-Glucose:NADP+ 1-oxoreductase, EC 1.1.1.119, 1.1.1.47
   NADP + beta-D-Glucose ⇌ NADPH + H+ + Gluconolactone  (cytosol)
   Genes: 1318635_._3_._peg_._2294 or 1318635_._3_._peg_._2294

3. ATP:D-ribose 5-phosphotransferase, EC 2.7.1.15
   ATP + D-Ribose ⇌ ADP + H+ + ribose-5-phosphate  (cytosol)
   Genes: 1318635_._3_._peg_._347

4. ATP:D-ribose-5-phosphate diphosphotransferase, EC 2.7.6.1
   ATP + ribose-5-phosphate ⇌ AMP + H+ + PRPP  (cytosol)
   Genes: 1318635_._3_._peg_._2734 or 1318635_._3_._peg_._3065

5. D-Ribose 1,5-phosphomutase, EC 5.4.2.2, 5.4.2.7
   Ribose 1-phosphate ⇌ ribose-5-phosphate  (cytosol)
   Genes: 1318635_._3_._peg_._290 or 1318635_._3_._peg_._1091

6. ATP:2-dehydro-3-deoxy-D-gluconate 6-phosphotransferase, EC 2.7.1.178, 2.7.1.45
   ATP + 2-keto-3-deoxygluconate ⇌ ADP + H+ + 2-Keto-3-deoxy-6-phosphogluconate  (cytosol)
   Genes: 1318635_._3_._peg_._337 or 1318635_._3_._peg_._792

7. 2-dehydro-3-deoxy-D-gluconate-6-phosphate D-glyceraldehyde-3-phosphate-lyase, EC 4.1.2.-, 4.1.2.14
   2-Keto-3-deoxy-6-phosphogluconate ⇌ Pyruvate + Glyceraldehyde3-phosphate  (cytosol)
   Genes: (1318635_._3_._peg_._2851 or 1318635_._3_._peg_._2852 or 1318635_._3_._peg_._2893 or 1318635_._3_._peg_._411 or 1318635_._3_._peg_._435 or 1318635_._3_._peg_._55) and (1318635_._3_._peg_._2893 or 1318635_._3_._peg_._411 or 1318635_._3_._peg_._435 or 1318635_._3_._peg_._55)

8. sedoheptulose-7-phosphate:D-glyceraldehyde-3-phosphate glyceronetransferase, EC 2.2.1.2
   Glyceraldehyde3-phosphate + Sedoheptulose7-phosphate ⇌ D-fructose-6-phosphate + D-Erythrose4-phosphate  (cytosol)
   Genes: 1318635_._3_._peg_._2904 or 1318635_._3_._peg_._428

9. 2-deoxy-D-ribose-5-phosphate acetaldehyde-lyase (D-glyceraldehyde-3-phosphate-forming), EC 4.1.2.4
   deoxyribose-5-phosphate ⇌ Acetaldehyde + Glyceraldehyde3-phosphate  (cytosol)
   Genes: 1318635_._3_._peg_._289 or 1318635_._3_._peg_._9

10. ATP:(R)-glycerate 2-phosphotransferase, EC 2.7.1.-, 2.7.1.165, 2.7.1.31
   ATP + Glycerate ⇌ ADP + H+ + 2-Phospho-D-glycerate  (cytosol)
   Genes: 1318635_._3_._peg_._706

11. 2-Deoxy-D-ribose 1-phosphate 1,5-phosphomutase, EC 5.4.2.7
   deoxyribose-1-phosphate ⇌ deoxyribose-5-phosphate  (cytosol)
   Genes: 1318635_._3_._peg_._290

12. Deoxyribokinase, EC 2.7.1.15
   ADP + H+ + deoxyribose-5-phosphate ⇌ ATP + Thyminose  (cytosol)
   Genes: 1318635_._3_._peg_._347

13. ATP:D-Gluconate 6-phosphotransferase, EC 2.7.1.12
   ATP + GLCN ⇌ ADP + H+ + 6-Phospho-D-gluconate  (cytosol)
   Genes: 1318635_._3_._peg_._257 or 1318635_._3_._peg_._257

14. 6-Phospho-D-gluconate:NADP+ 2-oxidoreductase (decarboxylating), EC 1.1.1.351, 1.1.1.44
   NADP + 6-Phospho-D-gluconate → NADPH + CO2 + D-Ribulose5-phosphate  (cytosol)
   Genes: 1318635_._3_._peg_._1805 or 1318635_._3_._peg_._256 or 1318635_._3_._peg_._2925

15. D-Ribulose-5-phosphate 3-epimerase, EC 5.1.3.1
   D-Ribulose5-phosphate ⇌ D-Xylulose5-phosphate  (cytosol)
   Genes: 1318635_._3_._peg_._1745 or 1318635_._3_._peg_._2160

16. D-Xylulose 5-phosphate D-glyceraldehyde-3-phosphate-lyase (adding phosphate; acetyl-phosphate-forming), EC 4.1.2.22, 4.1.2.9
   Phosphate + D-Xylulose5-phosphate → H2O + Glyceraldehyde3-phosphate + Acetylphosphate  (cytosol)
   Genes: 1318635_._3_._peg_._193

17. beta-D-Glucose-6-phosphate:NADP+ 1-oxoreductase, EC 1.1.1.49
   NADP + beta-D-Glucose 6-phosphate ⇌ NADPH + H+ + 6-phospho-D-glucono-1-5-lactone  (cytosol)
   Genes: 1318635_._3_._peg_._875

18. 6-Phospho-D-glucono-1,5-lactone lactonohydrolase, EC 3.1.1.31
   H2O + 6-phospho-D-glucono-1-5-lactone → H+ + 6-Phospho-D-gluconate  (cytosol)
   Genes: 1318635_._3_._peg_._1015

Genes: 1318635_._3_._peg_._2294, 1318635_._3_._peg_._2851, 1318635_._3_._peg_._2852, 1318635_._3_._peg_._2893, 1318635_._3_._peg_._411, 1318635_._3_._peg_._435, 1318635_._3_._peg_._55, 1318635_._3_._peg_._347, 1318635_._3_._peg_._337, 1318635_._3_._peg_._792, 1318635_._3_._peg_._1745, 1318635_._3_._peg_._2160, 1318635_._3_._peg_._706, 1318635_._3_._peg_._1015, 1318635_._3_._peg_._2904, 1318635_._3_._peg_._428, 1318635_._3_._peg_._290, 1318635_._3_._peg_._289, 1318635_._3_._peg_._9, 1318635_._3_._peg_._2734, 1318635_._3_._peg_._3065, 1318635_._3_._peg_._1805, 1318635_._3_._peg_._256, 1318635_._3_._peg_._2925, 1318635_._3_._peg_._193, 1318635_._3_._peg_._257, 1318635_._3_._peg_._875, 1318635_._3_._peg_._1091